Cardiolipin Biosynthesis CL(10:0/16:1(11Z)/18:1(11Z)/24:1(11Z)) (PW005392)

Organism: Saccharomyces cerevisiae S288C
Source: YMDB

Proteins
Probable 1-acyl-sn-glycerol-3-phosphate acyltransferase (SLC1, YDL052C, P33333); Glycerol-3-phosphate O-acyltransferase 1 (GPT1, YBL011W, P32784); Glycerol-3-phosphate O-acyltransferase 2 (GPT2, YKR067W, P36148); Lysophospholipid acyltransferase (ALE1, YOR175C, Q08548); CDP-diacylglycerol--glycerol-3-phosphate 3-phosphatidyltransferase (PGS1, YCL004W, P25578); Phosphatidate cytidylyltransferase (CDS1, YBR029C, P38221); Cardiolipin synthase (CRD1, YDL142C, Q07560); Lipase 5 (TGL5, YOR081C, Q12043); Lipase 4 (TGL4, YKR089C, P36165); Phosphatidylglycerophosphatase GEP4, mitochondrial (GEP4, YHR100C, P38812); Taz1p (N1NWI7); Cld1p (N1P9W4); Mitochondrial distribution and morphology protein 35 (MDM35, YKL053C-A, O60200); Mitochondrial distribution and morphology protein 10 (MDM10, YAL010C, P18409); Maintenance of mitochondrial morphology protein 1 (MMM1, YLL006W, P41800); Mitochondrial distribution and morphology protein 34 (MDM34, YGL219C, P53083); Phosphatidate cytidylyltransferase, mitochondrial (TAM41, YGR046W, P53230); Protein UPS1, mitochondrial (UPS1, YLR193C, Q05776); Lysophosphatidic acid:oleoyl-CoA acyltransferase 1 (LOA1, YPR139C, Q06508); Mitochondrial distribution and morphology protein 12 (MDM12, YOL009C, Q92328)

Metabolites
Coenzyme A; Glycerol 3-phosphate; Pyrophosphate; LPA(16:0/0:0); Cytidine triphosphate; Palmityl-CoA; Dihydroxyacetone phosphate; Cytidine monophosphate; NADPH; NADP; hexadec-2-enoyl-CoA; palmitoyl-CoA; hydron; water; phosphate; PA(16:0/16:1(9Z)); CL(10:0/16:1(11Z)/18:1(11Z)/24:1(11Z)); 1-MLCL(0:0/16:0/16:0/16:0); 2-MLCL(16:0/16:0/16:0/0:0); CDP-DG(10:0/16:1(11Z)); CDP-DG(18:1(11Z)/24:1(11Z)); PA(10:0/16:1(11Z)); PGP(16:0/16:0); PG(16:0/16:0); Glycerone phosphate

Reactions of these enzymes among the pathway's metabolites
1. PA(10:0/16:1(11Z)) + Hydrogen Ion + Cytidine triphosphate => Pyrophosphate + CDP-DG(10:0/16:1(11Z)); enzyme: Phosphatidate cytidylyltransferase (CDS1), Phosphatidate cytidylyltransferase, mitochondrial (TAM41)
2. CDP-DG(10:0/16:1(11Z)) + Glycerol 3-phosphate => PGP(16:0/16:0) + Hydrogen Ion + Cytidine monophosphate; enzyme: CDP-diacylglycerol--glycerol-3-phosphate 3-phosphatidyltransferase (PGS1)
3. PGP(16:0/16:0) + water => phosphate + PG(16:0/16:0); enzyme: Phosphatidylglycerophosphatase GEP4, mitochondrial (GEP4)
4. PG(16:0/16:0) + CDP-DG(18:1(11Z)/24:1(11Z)) => Cytidine monophosphate + Hydrogen Ion + CL(10:0/16:1(11Z)/18:1(11Z)/24:1(11Z)); enzyme: Cardiolipin synthase (CRD1)
5. CL(10:0/16:1(11Z)/18:1(11Z)/24:1(11Z)) => 1-MLCL(0:0/16:0/16:0/16:0); enzyme: Cld1p (N1P9W4)
6. 2-MLCL(16:0/16:0/16:0/0:0) => CL(10:0/16:1(11Z)/18:1(11Z)/24:1(11Z)); enzyme: Taz1p (N1NWI7)